One subsystem of CA (cumbof/muODE), a genome-scale metabolic model of an organism or community that the file does not name: 8 reactions and 8 genes.

- H2O + 2 ATP + L-Glutamine + H2CO3 → Phosphate + 2 H+ + 2 ADP + L-Glutamate + Carbamoylphosphate in the cytosol. hydrogen-carbonate:L-glutamine amido-ligase (ADP-forming, carbamate-phosphorylating) (EC 6.3.5.5), encoded by AAVN02000008_1_88 and AAVN02000008_1_89. KEGG R00575; MetaNetX MNXR96485.
- L-Glutamate + Acetyl-CoA → H+ + CoA + N-Acetyl-L-glutamate in the cytosol. Acetyl-CoA:L-glutamate N-acetyltransferase (EC 2.3.1.1), encoded by AAVN02000001_1_211 or AAVN02000003_1_124. KEGG R00259; MetaNetX MNXR95259.
- ATP + N-Acetyl-L-glutamate ⇌ ADP + n-acetylglutamyl-phosphate in the cytosol. ATP:N-acetyl-L-glutamate 5-phosphotransferase (EC 2.7.2.8), encoded by AAVN02000003_1_125. KEGG R02649; MetaNetX MNXR95256.
- Phosphate + NADP + 2-Acetamido-5-oxopentanoate ⇌ H+ + NADPH + n-acetylglutamyl-phosphate in the cytosol. N-acetyl-L-glutamate-5-semialdehyde:NADP+ 5-oxidoreductase (phosphrylating) (EC 1.2.1.38), encoded by AAVN02000003_1_123. KEGG R03443; MetaNetX MNXR95530.
- 2-Oxoglutarate + N-Acetylornithine ⇌ L-Glutamate + 2-Acetamido-5-oxopentanoate in the cytosol. N2-Acetyl-L-ornithine:2-oxoglutarate aminotransferase (EC 2.6.1.11), encoded by AAVN02000003_1_126. KEGG R02283; MetaNetX MNXR95388.
- ATP + L-Aspartate + Citrulline → PPi + 2 H+ + AMP + L-Argininosuccinate in the cytosol. L-Citrulline:L-aspartate ligase (AMP-forming) (EC 6.3.4.5), encoded by AAVN02000001_1_213. MetaNetX MNXR95949.
- L-Argininosuccinate ⇌ Fumarate + L-Arginine in the cytosol. 2-(Nomega-L-arginino)succinate arginine-lyase (fumarate-forming) (EC 4.3.2.1), encoded by AAVN02000001_1_211. MetaNetX MNXR95948.
- 2 ATP + NH3 + H2CO3 → Phosphate + 2 H+ + 2 ADP + Carbamoylphosphate in the cytosol. rxn07456 (EC 6.3.5.5), encoded by AAVN02000008_1_88 and AAVN02000008_1_89. KEGG R07641; MetaNetX MNXR96486.

Genes: AAVN02000001_1_211, AAVN02000003_1_124, AAVN02000008_1_88, AAVN02000008_1_89, AAVN02000001_1_213, AAVN02000003_1_126, AAVN02000003_1_125, AAVN02000003_1_123

Subsystem: L-arginine biosynthesis III (via N-acetyl-L-citrulline)